AGORA2 Brachyspira pilosicoli 95 1000: Urea cycle
Organism: Brachyspira pilosicoli 95 1000
9 reactions and 10 genes.

- Acetyl-CoA + L-glutamate -> N-acetyl-L-glutamate(2-) + Coenzyme A + proton in the cytosol. N-acetylglutamate synthase (EC 2.3.1.1), encoded by 759914.5.1058_19_1.peg or 759914.5.1058_19_1.peg or 759914.5.291_19_1.peg or 759914.5.291_19_1.peg.
- N(2)-acetyl-L-ornithine + Water <-> Acetate + Ornithine in the cytosol. Acetylornithine deacetylase, reversible (EC 3.5.1.14, 3.5.1.16), encoded by 759914.5.293_8.peg.
- L-citrulline + Water + 2 proton <-> Carbon dioxide + Ammonium + Ornithine in the cytosol. L Citrulline N5 carbamoyldihydrolase, encoded by BP951000_RS03185 [WP_013243601.1] or BP951000_RS03185.
- L-arginine + Glycine <-> guanidinoacetic acid + Ornithine in the cytosol. Glycine Amidinotransferase, Cytosolic (EC 2.1.4.1), encoded by fsa [BP951000_RS05385] or BP951000_RS05550 or BP951000_RS05550 [WP_013244071.1].
- Carbamoyl phosphate + Ornithine <-> L-citrulline + proton + hydrogenphosphate in the cytosol. ornithine carbamoyltransferase (EC 2.1.3.3), encoded by 759914.5.708_21.peg.
- proton + Ornithine -> Carbon dioxide + Putrescine in the cytosol. Ornithine Decarboxylase (EC 4.1.1.17), encoded by lysA [BP951000_RS00730] or lysA [WP_013243110.1].
- 2-acetamido-5-oxopentanoate + Nicotinamide adenine dinucleotide phosphate + hydrogenphosphate <-> N-acetyl-L-gamma-glutamyl phosphate(3-) + proton + Nicotinamide adenine dinucleotide phosphate - reduced in the cytosol. N-acetyl-g-glutamyl-phosphate reductase (EC 1.2.1.38), encoded by 759914.5.292_5.peg.
- L-arginine + Water -> Ornithine + Urea in the cytosol. Arginase (EC 3.5.3.1), encoded by BP951000_RS03935 [WP_013243755.1] or BP951000_RS03935.
- L-Glutamate 5-semialdehyde -> 1-Pyrroline-5-carboxylate + Water + proton in the cytosol. L-Glutamate 5-Semialdehyde Dehydratase (Spontaneous), no gene assigned.

Genes: 759914.5.1058_19_1.peg, 759914.5.291_19_1.peg, 759914.5.293_8.peg, 759914.5.292_5.peg, BP951000_RS03935, BP951000_RS03185, fsa, BP951000_RS05550, 759914.5.708_21.peg, lysA